1749074.0 (lanl/friendlyNets): Peptidoglycan biosynthesis
Organism: Mycoplasma sp. (ex Biomphalaria glabrata)
4 reactions and 1 gene.
The model file names no subsystems; reactions are grouped by the subsystem or pathway that their identifiers have in BiGG, VMH, KEGG or MetaCyc, so a group may be only a fragment of its pathway.

1. Undecaprenyl-diphospho-N-acetylmuramoyl-(N-acetylglucosamine)-L-alanyl-gamma-D-glutamyl-L-lysyl-D-alanyl-D-alanine:ammonia ligase (ADP-forming) (rxn03407_c0), EC 6.3.5.-
   Undecaprenyl-diphospho-N-acetylmuramoyl-(N-acetylglucosamine)-L-alanyl-gamma-D-glutamyl-L-lysyl-D-alanyl-D-alanine + ATP + NH3 -> Undecaprenyl-diphospho-N-acetylmuramoyl-(N-acetylglucosamine)-L-alanyl-D-isoglutaminyl-L-lysyl-D-alanyl-D-alanine + ADP + Phosphate + H+  (cytosol)
   Genes: WP_085056414.1

2. Undecaprenyl-diphosphate phosphohydrolase (rxn03901_c0), EC 3.6.1.27
   H2O + Bactoprenyl diphosphate -> Phosphate + 2 H+ + Undecaprenylphosphate  (cytosol)

3. UDP-N-acetylmuramoyl-L-alanyl-gamma-D-glutamyl-meso-2,6-diaminopimeloyl-D-alanyl-D-alanine:undecaprenyl-phosphate phospho-N-acetylmuramoyl-pentapeptide-transferase (rxn03904_c0), EC 2.7.8.13
   Undecaprenylphosphate + UDP-N-acetylmuramoyl-L-alanyl-D-glutamyl-6-carboxy-L-lysyl-D-alanyl- D-alanine -> UMP + Undecaprenyl-diphospho-N-acetylmuramoyl-L-alanyl-D-glutamyl-meso-2-6-diaminopimeloyl-D-alanyl-D-alanine  (cytosol)

4. UDP-N-acetyl-D-glucosamine:undecaprenyl-diphospho-N-acetylmuramoyl-L-alanyl-gamma-D-glutamyl-meso-2,6-diaminopimeloyl-D-alanyl-D-alanine 4-beta-N-acetylglucosaminlytransferase (rxn03408_c0), EC 2.4.1.227
   Undecaprenyl-diphospho-N-acetylmuramoyl-L-alanyl-D-glutamyl-meso-2-6-diaminopimeloyl-D-alanyl-D-alanine + UDP-N-acetylglucosamine -> UDP + Undecaprenyl-diphospho-N-acetylmuramoyl--N-acetylglucosamine-L-ala-D-glu-meso-2-6-diaminopimeloyl-D-ala-D-ala  (cytosol)